AGORA2 Escherichia coli MA6: Others
Organism: Escherichia coli MA6
6 reactions and 8 genes.

reaction | equation | compartment | EC | gene rule | PMID
CRNCDH: Carnityl-CoA dehydratse | L-Carnitinyl-CoA ⇌ crotonobetainyl-CoA + H2O | cytosol | 4.2.1.149 | BE28_RS23420 or WP_001310172.1 | -
DHBS: 2,3-dihydroxybenzoate adenylate synthase | 2,3-Dihydroxybenzoate + ATP + H+ → (2,3-Dihydroxybenzoyl)adenylate + Diphosphate | cytosol | 2.7.7.58 | BE28_RS20425 | -
PARGIH: Protein arginine iminohydrolase | L-Arginyl-Protein + H2O + H+ ⇌ Ammonium + Protein L-citrulline | cytosol | - | BE28_RS20755 | -
PRODTHLOX: NADPH protein-disulfide oxidoreductase | NADP+ + Protein dithiol ⇌ H+ + NADPH + Protein disulfide | cytosol | - | BE28_RS00140 | -
TPRDPCOAS: triphosphoribosyl-dephospho-CoA synthase | ATP + Dephospho-CoA + H+ ⇌ Adenine + 2-(5-triphosphoribosyl)-3-dephospho-CoA | cytosol | - | BE28_RS08470 or WP_001295473.1 | -
TRDOXOX: Peptide-methionine thioredoxin-disulfide S-oxidoreductase | H2O + Peptide-L-methionine + Oxidized thioredoxin ⇌ Peptide-L-methionine (R)-S-oxide + Reduced thioredoxin | cytosol | - | BE28_RS12610 | -

Genes: BE28_RS23420, WP_001310172.1, BE28_RS20425, BE28_RS20755, BE28_RS00140, BE28_RS08470, WP_001295473.1, BE28_RS12610